Gut microbiome atlas model msp_1084: Citrate cycle (TCA cycle)
Organism: [Eubacterium] sp. ER2 (metagenomic species pangenome msp_1084)
8 reactions.
The model file names no subsystems; reactions are grouped by the subsystem or pathway that their identifiers have in BiGG, VMH, KEGG or MetaCyc, so a group may be only a fragment of its pathway.

1. Oxalosuccinate:NADP+ oxidoreductase (decarboxylating), EC 1.1.1.42
   H+ + Oxalosuccinate -> CO2 + 2-Oxoglutarate  (cytosol)

2. Pyruvate:carbon-dioxide ligase (ADP-forming), EC 6.4.1.1
   ATP + Pyruvate + H2CO3 <-> ADP + Phosphate + Oxaloacetate + H+  (cytosol)

3. Citrate oxaloacetate-lyase ((pro-3S)-CH2COO- -> acetyl-CoA), EC 2.3.3.1, 2.3.3.3, 4.1.3.7
   H2O + Acetyl-CoA + Oxaloacetate -> CoA + H+ + Citrate  (cytosol)

4. citrate hydro-lyase, EC 4.2.1.3, 4.2.1.4
   Citrate <-> H2O + cis-Aconitate  (cytosol)

5. isocitrate hydro-lyase, EC 4.2.1.3
   Isocitrate <-> H2O + cis-Aconitate  (cytosol)

6. (S)-Malate hydro-lyase, EC 4.2.1.2
   L-Malate <-> H2O + Fumarate  (cytosol)

7. Succinate:ubiquinone oxidoreductase, EC 1.3.5.1
   Succinate + Q <-> Fumarate + QH2  (cytosol)

8. Isocitrate:NADP+ oxidoreductase (decarboxylating), EC 1.1.1.42
   NADPH + H+ + Oxalosuccinate -> NADP + Isocitrate  (cytosol)